Hepatic triacylglycerol lipase (gene LIPC, UniProt P11150, HMDBP00226, locus 15q21-q23); also called HL, Hepatic lipase, Lipase member C (part 19 of 28)

Organism: Homo sapiens

Associated metabolites
TG(22:1(13Z)/20:4(5Z,8Z,11Z,14Z)/22:2(13Z,16Z)); TG(22:1(13Z)/20:4(5Z,8Z,11Z,14Z)/22:4(7Z,10Z,13Z,16Z)); TG(22:1(13Z)/20:4(5Z,8Z,11Z,14Z)/22:5(4Z,7Z,10Z,13Z,16Z)); TG(22:1(13Z)/20:4(5Z,8Z,11Z,14Z)/18:3(9Z,12Z,15Z)); TG(22:1(13Z)/20:4(5Z,8Z,11Z,14Z)/18:4(6Z,9Z,12Z,15Z)); TG(22:1(13Z)/20:4(5Z,8Z,11Z,14Z)/20:4(8Z,11Z,14Z,17Z)); TG(22:1(13Z)/20:4(5Z,8Z,11Z,14Z)/20:5(5Z,8Z,11Z,14Z,17Z)); TG(22:1(13Z)/20:4(5Z,8Z,11Z,14Z)/22:5(7Z,10Z,13Z,16Z,19Z)); TG(22:1(13Z)/20:4(5Z,8Z,11Z,14Z)/22:6(4Z,7Z,10Z,13Z,16Z,19Z)); TG(22:1(13Z)/20:4(5Z,8Z,11Z,14Z)/O-18:0); TG(22:1(13Z)/22:2(13Z,16Z)/22:1(13Z)); TG(22:1(13Z)/22:2(13Z,16Z)/24:1(15Z)); TG(22:1(13Z)/22:2(13Z,16Z)/18:2(9Z,12Z)); TG(22:1(13Z)/22:2(13Z,16Z)/18:3(6Z,9Z,12Z)); TG(22:1(13Z)/22:2(13Z,16Z)/20:2n6); TG(22:1(13Z)/22:2(13Z,16Z)/20:3n6); TG(22:1(13Z)/22:2(13Z,16Z)/20:4(5Z,8Z,11Z,14Z)); TG(22:1(13Z)/22:2(13Z,16Z)/22:2(13Z,16Z)); TG(22:1(13Z)/22:2(13Z,16Z)/22:4(7Z,10Z,13Z,16Z)); TG(22:1(13Z)/22:2(13Z,16Z)/22:5(4Z,7Z,10Z,13Z,16Z)); TG(22:1(13Z)/22:2(13Z,16Z)/18:3(9Z,12Z,15Z)); TG(22:1(13Z)/22:2(13Z,16Z)/18:4(6Z,9Z,12Z,15Z)); TG(22:1(13Z)/22:2(13Z,16Z)/20:4(8Z,11Z,14Z,17Z)); TG(22:1(13Z)/22:2(13Z,16Z)/20:5(5Z,8Z,11Z,14Z,17Z)); TG(22:1(13Z)/22:2(13Z,16Z)/22:5(7Z,10Z,13Z,16Z,19Z)); TG(22:1(13Z)/22:2(13Z,16Z)/22:6(4Z,7Z,10Z,13Z,16Z,19Z)); TG(22:1(13Z)/22:2(13Z,16Z)/O-18:0); TG(22:1(13Z)/22:4(7Z,10Z,13Z,16Z)/22:1(13Z)); TG(22:1(13Z)/22:4(7Z,10Z,13Z,16Z)/24:1(15Z)); TG(22:1(13Z)/22:4(7Z,10Z,13Z,16Z)/18:2(9Z,12Z)); TG(22:1(13Z)/22:4(7Z,10Z,13Z,16Z)/18:3(6Z,9Z,12Z)); TG(22:1(13Z)/22:4(7Z,10Z,13Z,16Z)/20:2n6); TG(22:1(13Z)/22:4(7Z,10Z,13Z,16Z)/20:3n6); TG(22:1(13Z)/22:4(7Z,10Z,13Z,16Z)/20:4(5Z,8Z,11Z,14Z)); TG(22:1(13Z)/22:4(7Z,10Z,13Z,16Z)/22:2(13Z,16Z)); TG(22:1(13Z)/22:4(7Z,10Z,13Z,16Z)/22:4(7Z,10Z,13Z,16Z)); TG(22:1(13Z)/22:4(7Z,10Z,13Z,16Z)/22:5(4Z,7Z,10Z,13Z,16Z)); TG(22:1(13Z)/22:4(7Z,10Z,13Z,16Z)/18:3(9Z,12Z,15Z)); TG(22:1(13Z)/22:4(7Z,10Z,13Z,16Z)/18:4(6Z,9Z,12Z,15Z)); TG(22:1(13Z)/22:4(7Z,10Z,13Z,16Z)/20:4(8Z,11Z,14Z,17Z)); TG(22:1(13Z)/22:4(7Z,10Z,13Z,16Z)/20:5(5Z,8Z,11Z,14Z,17Z)); TG(22:1(13Z)/22:4(7Z,10Z,13Z,16Z)/22:5(7Z,10Z,13Z,16Z,19Z)); TG(22:1(13Z)/22:4(7Z,10Z,13Z,16Z)/22:6(4Z,7Z,10Z,13Z,16Z,19Z)); TG(22:1(13Z)/22:4(7Z,10Z,13Z,16Z)/O-18:0); TG(22:1(13Z)/22:5(4Z,7Z,10Z,13Z,16Z)/22:1(13Z)); TG(22:1(13Z)/22:5(4Z,7Z,10Z,13Z,16Z)/24:1(15Z)); TG(22:1(13Z)/22:5(4Z,7Z,10Z,13Z,16Z)/18:2(9Z,12Z)); TG(22:1(13Z)/22:5(4Z,7Z,10Z,13Z,16Z)/18:3(6Z,9Z,12Z)); TG(22:1(13Z)/22:5(4Z,7Z,10Z,13Z,16Z)/20:2n6); TG(22:1(13Z)/22:5(4Z,7Z,10Z,13Z,16Z)/20:3n6); TG(22:1(13Z)/22:5(4Z,7Z,10Z,13Z,16Z)/20:4(5Z,8Z,11Z,14Z)); TG(22:1(13Z)/22:5(4Z,7Z,10Z,13Z,16Z)/22:2(13Z,16Z)); TG(22:1(13Z)/22:5(4Z,7Z,10Z,13Z,16Z)/22:4(7Z,10Z,13Z,16Z)); TG(22:1(13Z)/22:5(4Z,7Z,10Z,13Z,16Z)/22:5(4Z,7Z,10Z,13Z,16Z)); TG(22:1(13Z)/22:5(4Z,7Z,10Z,13Z,16Z)/18:3(9Z,12Z,15Z)); TG(22:1(13Z)/22:5(4Z,7Z,10Z,13Z,16Z)/18:4(6Z,9Z,12Z,15Z)); TG(22:1(13Z)/22:5(4Z,7Z,10Z,13Z,16Z)/20:4(8Z,11Z,14Z,17Z)); TG(22:1(13Z)/22:5(4Z,7Z,10Z,13Z,16Z)/20:5(5Z,8Z,11Z,14Z,17Z)); TG(22:1(13Z)/22:5(4Z,7Z,10Z,13Z,16Z)/22:5(7Z,10Z,13Z,16Z,19Z)); TG(22:1(13Z)/22:5(4Z,7Z,10Z,13Z,16Z)/22:6(4Z,7Z,10Z,13Z,16Z,19Z)); TG(22:1(13Z)/22:5(4Z,7Z,10Z,13Z,16Z)/O-18:0); TG(22:1(13Z)/18:3(9Z,12Z,15Z)/22:1(13Z)); TG(22:1(13Z)/18:3(9Z,12Z,15Z)/24:1(15Z)); TG(22:1(13Z)/18:3(9Z,12Z,15Z)/18:2(9Z,12Z)); TG(22:1(13Z)/18:3(9Z,12Z,15Z)/18:3(6Z,9Z,12Z)); TG(22:1(13Z)/18:3(9Z,12Z,15Z)/20:2n6); TG(22:1(13Z)/18:3(9Z,12Z,15Z)/20:3n6); TG(22:1(13Z)/18:3(9Z,12Z,15Z)/20:4(5Z,8Z,11Z,14Z)); TG(22:1(13Z)/18:3(9Z,12Z,15Z)/22:2(13Z,16Z)); TG(22:1(13Z)/18:3(9Z,12Z,15Z)/22:4(7Z,10Z,13Z,16Z)); TG(22:1(13Z)/18:3(9Z,12Z,15Z)/22:5(4Z,7Z,10Z,13Z,16Z)); TG(22:1(13Z)/18:3(9Z,12Z,15Z)/18:3(9Z,12Z,15Z)); TG(22:1(13Z)/18:3(9Z,12Z,15Z)/18:4(6Z,9Z,12Z,15Z)); TG(22:1(13Z)/18:3(9Z,12Z,15Z)/20:4(8Z,11Z,14Z,17Z)); TG(22:1(13Z)/18:3(9Z,12Z,15Z)/20:5(5Z,8Z,11Z,14Z,17Z)); TG(22:1(13Z)/18:3(9Z,12Z,15Z)/22:5(7Z,10Z,13Z,16Z,19Z)); TG(22:1(13Z)/18:3(9Z,12Z,15Z)/22:6(4Z,7Z,10Z,13Z,16Z,19Z)); TG(22:1(13Z)/18:3(9Z,12Z,15Z)/O-18:0); TG(22:1(13Z)/18:4(6Z,9Z,12Z,15Z)/22:1(13Z)); TG(22:1(13Z)/18:4(6Z,9Z,12Z,15Z)/24:1(15Z)); TG(22:1(13Z)/18:4(6Z,9Z,12Z,15Z)/18:2(9Z,12Z)); TG(22:1(13Z)/18:4(6Z,9Z,12Z,15Z)/18:3(6Z,9Z,12Z)); TG(22:1(13Z)/18:4(6Z,9Z,12Z,15Z)/20:2n6); TG(22:1(13Z)/18:4(6Z,9Z,12Z,15Z)/20:3n6); TG(22:1(13Z)/18:4(6Z,9Z,12Z,15Z)/20:4(5Z,8Z,11Z,14Z)); TG(22:1(13Z)/18:4(6Z,9Z,12Z,15Z)/22:2(13Z,16Z)); TG(22:1(13Z)/18:4(6Z,9Z,12Z,15Z)/22:4(7Z,10Z,13Z,16Z)); TG(22:1(13Z)/18:4(6Z,9Z,12Z,15Z)/22:5(4Z,7Z,10Z,13Z,16Z)); TG(22:1(13Z)/18:4(6Z,9Z,12Z,15Z)/18:3(9Z,12Z,15Z)); TG(22:1(13Z)/18:4(6Z,9Z,12Z,15Z)/18:4(6Z,9Z,12Z,15Z)); TG(22:1(13Z)/18:4(6Z,9Z,12Z,15Z)/20:4(8Z,11Z,14Z,17Z)); TG(22:1(13Z)/18:4(6Z,9Z,12Z,15Z)/20:5(5Z,8Z,11Z,14Z,17Z)); TG(22:1(13Z)/18:4(6Z,9Z,12Z,15Z)/22:5(7Z,10Z,13Z,16Z,19Z)); TG(22:1(13Z)/18:4(6Z,9Z,12Z,15Z)/22:6(4Z,7Z,10Z,13Z,16Z,19Z)); TG(22:1(13Z)/18:4(6Z,9Z,12Z,15Z)/O-18:0); TG(22:1(13Z)/20:4(8Z,11Z,14Z,17Z)/22:1(13Z)); TG(22:1(13Z)/20:4(8Z,11Z,14Z,17Z)/24:1(15Z)); TG(22:1(13Z)/20:4(8Z,11Z,14Z,17Z)/18:2(9Z,12Z)); TG(22:1(13Z)/20:4(8Z,11Z,14Z,17Z)/18:3(6Z,9Z,12Z)); TG(22:1(13Z)/20:4(8Z,11Z,14Z,17Z)/20:2n6); TG(22:1(13Z)/20:4(8Z,11Z,14Z,17Z)/20:3n6); TG(22:1(13Z)/20:4(8Z,11Z,14Z,17Z)/20:4(5Z,8Z,11Z,14Z)); TG(22:1(13Z)/20:4(8Z,11Z,14Z,17Z)/22:2(13Z,16Z)); TG(22:1(13Z)/20:4(8Z,11Z,14Z,17Z)/22:4(7Z,10Z,13Z,16Z)); TG(22:1(13Z)/20:4(8Z,11Z,14Z,17Z)/22:5(4Z,7Z,10Z,13Z,16Z)); TG(22:1(13Z)/20:4(8Z,11Z,14Z,17Z)/18:3(9Z,12Z,15Z)); TG(22:1(13Z)/20:4(8Z,11Z,14Z,17Z)/18:4(6Z,9Z,12Z,15Z)); TG(22:1(13Z)/20:4(8Z,11Z,14Z,17Z)/20:4(8Z,11Z,14Z,17Z)); TG(22:1(13Z)/20:4(8Z,11Z,14Z,17Z)/20:5(5Z,8Z,11Z,14Z,17Z)); TG(22:1(13Z)/20:4(8Z,11Z,14Z,17Z)/22:5(7Z,10Z,13Z,16Z,19Z)); TG(22:1(13Z)/20:4(8Z,11Z,14Z,17Z)/22:6(4Z,7Z,10Z,13Z,16Z,19Z)); TG(22:1(13Z)/20:4(8Z,11Z,14Z,17Z)/O-18:0); TG(22:1(13Z)/20:5(5Z,8Z,11Z,14Z,17Z)/22:1(13Z)); TG(22:1(13Z)/20:5(5Z,8Z,11Z,14Z,17Z)/24:1(15Z)); TG(22:1(13Z)/20:5(5Z,8Z,11Z,14Z,17Z)/18:2(9Z,12Z)); TG(22:1(13Z)/20:5(5Z,8Z,11Z,14Z,17Z)/18:3(6Z,9Z,12Z)); TG(22:1(13Z)/20:5(5Z,8Z,11Z,14Z,17Z)/20:2n6); TG(22:1(13Z)/20:5(5Z,8Z,11Z,14Z,17Z)/20:3n6); TG(22:1(13Z)/20:5(5Z,8Z,11Z,14Z,17Z)/20:4(5Z,8Z,11Z,14Z)); TG(22:1(13Z)/20:5(5Z,8Z,11Z,14Z,17Z)/22:2(13Z,16Z)); TG(22:1(13Z)/20:5(5Z,8Z,11Z,14Z,17Z)/22:4(7Z,10Z,13Z,16Z)); TG(22:1(13Z)/20:5(5Z,8Z,11Z,14Z,17Z)/22:5(4Z,7Z,10Z,13Z,16Z)); TG(22:1(13Z)/20:5(5Z,8Z,11Z,14Z,17Z)/18:3(9Z,12Z,15Z)); TG(22:1(13Z)/20:5(5Z,8Z,11Z,14Z,17Z)/18:4(6Z,9Z,12Z,15Z)); TG(22:1(13Z)/20:5(5Z,8Z,11Z,14Z,17Z)/20:4(8Z,11Z,14Z,17Z)); TG(22:1(13Z)/20:5(5Z,8Z,11Z,14Z,17Z)/20:5(5Z,8Z,11Z,14Z,17Z)); TG(22:1(13Z)/20:5(5Z,8Z,11Z,14Z,17Z)/22:5(7Z,10Z,13Z,16Z,19Z)); TG(22:1(13Z)/20:5(5Z,8Z,11Z,14Z,17Z)/22:6(4Z,7Z,10Z,13Z,16Z,19Z)); TG(22:1(13Z)/20:5(5Z,8Z,11Z,14Z,17Z)/O-18:0); TG(22:1(13Z)/22:5(7Z,10Z,13Z,16Z,19Z)/22:1(13Z)); TG(22:1(13Z)/22:5(7Z,10Z,13Z,16Z,19Z)/24:1(15Z)); TG(22:1(13Z)/22:5(7Z,10Z,13Z,16Z,19Z)/18:2(9Z,12Z)); TG(22:1(13Z)/22:5(7Z,10Z,13Z,16Z,19Z)/18:3(6Z,9Z,12Z)); TG(22:1(13Z)/22:5(7Z,10Z,13Z,16Z,19Z)/20:2n6); TG(22:1(13Z)/22:5(7Z,10Z,13Z,16Z,19Z)/20:3n6); TG(22:1(13Z)/22:5(7Z,10Z,13Z,16Z,19Z)/20:4(5Z,8Z,11Z,14Z)); TG(22:1(13Z)/22:5(7Z,10Z,13Z,16Z,19Z)/22:2(13Z,16Z)); TG(22:1(13Z)/22:5(7Z,10Z,13Z,16Z,19Z)/22:4(7Z,10Z,13Z,16Z)); TG(22:1(13Z)/22:5(7Z,10Z,13Z,16Z,19Z)/22:5(4Z,7Z,10Z,13Z,16Z)); TG(22:1(13Z)/22:5(7Z,10Z,13Z,16Z,19Z)/18:3(9Z,12Z,15Z)); TG(22:1(13Z)/22:5(7Z,10Z,13Z,16Z,19Z)/18:4(6Z,9Z,12Z,15Z)); TG(22:1(13Z)/22:5(7Z,10Z,13Z,16Z,19Z)/20:4(8Z,11Z,14Z,17Z)); TG(22:1(13Z)/22:5(7Z,10Z,13Z,16Z,19Z)/20:5(5Z,8Z,11Z,14Z,17Z)); TG(22:1(13Z)/22:5(7Z,10Z,13Z,16Z,19Z)/22:5(7Z,10Z,13Z,16Z,19Z)); TG(22:1(13Z)/22:5(7Z,10Z,13Z,16Z,19Z)/22:6(4Z,7Z,10Z,13Z,16Z,19Z)); TG(22:1(13Z)/22:5(7Z,10Z,13Z,16Z,19Z)/O-18:0); TG(22:1(13Z)/22:6(4Z,7Z,10Z,13Z,16Z,19Z)/22:1(13Z)); TG(22:1(13Z)/22:6(4Z,7Z,10Z,13Z,16Z,19Z)/24:1(15Z)); TG(22:1(13Z)/22:6(4Z,7Z,10Z,13Z,16Z,19Z)/18:2(9Z,12Z)); TG(22:1(13Z)/22:6(4Z,7Z,10Z,13Z,16Z,19Z)/18:3(6Z,9Z,12Z)); TG(22:1(13Z)/22:6(4Z,7Z,10Z,13Z,16Z,19Z)/20:2n6); TG(22:1(13Z)/22:6(4Z,7Z,10Z,13Z,16Z,19Z)/20:3n6); TG(22:1(13Z)/22:6(4Z,7Z,10Z,13Z,16Z,19Z)/20:4(5Z,8Z,11Z,14Z)); TG(22:1(13Z)/22:6(4Z,7Z,10Z,13Z,16Z,19Z)/22:2(13Z,16Z)); TG(22:1(13Z)/22:6(4Z,7Z,10Z,13Z,16Z,19Z)/22:4(7Z,10Z,13Z,16Z)); TG(22:1(13Z)/22:6(4Z,7Z,10Z,13Z,16Z,19Z)/22:5(4Z,7Z,10Z,13Z,16Z)); TG(22:1(13Z)/22:6(4Z,7Z,10Z,13Z,16Z,19Z)/18:3(9Z,12Z,15Z)); TG(22:1(13Z)/22:6(4Z,7Z,10Z,13Z,16Z,19Z)/18:4(6Z,9Z,12Z,15Z)); TG(22:1(13Z)/22:6(4Z,7Z,10Z,13Z,16Z,19Z)/20:4(8Z,11Z,14Z,17Z)); TG(22:1(13Z)/22:6(4Z,7Z,10Z,13Z,16Z,19Z)/20:5(5Z,8Z,11Z,14Z,17Z)); TG(22:1(13Z)/22:6(4Z,7Z,10Z,13Z,16Z,19Z)/22:5(7Z,10Z,13Z,16Z,19Z)); TG(22:1(13Z)/22:6(4Z,7Z,10Z,13Z,16Z,19Z)/22:6(4Z,7Z,10Z,13Z,16Z,19Z)); TG(22:1(13Z)/22:6(4Z,7Z,10Z,13Z,16Z,19Z)/O-18:0); TG(22:1(13Z)/O-18:0/22:1(13Z)); TG(22:1(13Z)/O-18:0/24:1(15Z)); TG(22:1(13Z)/O-18:0/18:2(9Z,12Z)); TG(22:1(13Z)/O-18:0/18:3(6Z,9Z,12Z)); TG(22:1(13Z)/O-18:0/20:2n6); TG(22:1(13Z)/O-18:0/20:3n6); TG(22:1(13Z)/O-18:0/20:4(5Z,8Z,11Z,14Z)); TG(22:1(13Z)/O-18:0/22:2(13Z,16Z)); TG(22:1(13Z)/O-18:0/22:4(7Z,10Z,13Z,16Z)); TG(22:1(13Z)/O-18:0/22:5(4Z,7Z,10Z,13Z,16Z)); TG(22:1(13Z)/O-18:0/18:3(9Z,12Z,15Z)); TG(22:1(13Z)/O-18:0/18:4(6Z,9Z,12Z,15Z)); TG(22:1(13Z)/O-18:0/20:4(8Z,11Z,14Z,17Z)); TG(22:1(13Z)/O-18:0/20:5(5Z,8Z,11Z,14Z,17Z)); TG(22:1(13Z)/O-18:0/22:5(7Z,10Z,13Z,16Z,19Z)); TG(22:1(13Z)/O-18:0/22:6(4Z,7Z,10Z,13Z,16Z,19Z)); TG(24:1(15Z)/14:0/24:1(15Z)); TG(24:1(15Z)/14:0/18:2(9Z,12Z)); TG(24:1(15Z)/14:0/18:3(6Z,9Z,12Z)); TG(24:1(15Z)/14:0/20:2n6); TG(24:1(15Z)/14:0/20:3n6); TG(24:1(15Z)/14:0/20:4(5Z,8Z,11Z,14Z)); TG(24:1(15Z)/14:0/22:2(13Z,16Z)); TG(24:1(15Z)/14:0/22:4(7Z,10Z,13Z,16Z)); TG(24:1(15Z)/14:0/22:5(4Z,7Z,10Z,13Z,16Z)); TG(24:1(15Z)/14:0/18:3(9Z,12Z,15Z)); TG(24:1(15Z)/14:0/18:4(6Z,9Z,12Z,15Z)); TG(24:1(15Z)/14:0/20:4(8Z,11Z,14Z,17Z)); TG(24:1(15Z)/14:0/20:5(5Z,8Z,11Z,14Z,17Z)); TG(24:1(15Z)/14:0/22:5(7Z,10Z,13Z,16Z,19Z)); TG(24:1(15Z)/14:0/22:6(4Z,7Z,10Z,13Z,16Z,19Z)); TG(24:1(15Z)/14:0/O-18:0); TG(24:1(15Z)/15:0/24:1(15Z)); TG(24:1(15Z)/15:0/18:2(9Z,12Z)); TG(24:1(15Z)/15:0/18:3(6Z,9Z,12Z)); TG(24:1(15Z)/15:0/20:2n6); TG(24:1(15Z)/15:0/20:3n6); TG(24:1(15Z)/15:0/20:4(5Z,8Z,11Z,14Z)); TG(24:1(15Z)/15:0/22:2(13Z,16Z)); TG(24:1(15Z)/15:0/22:4(7Z,10Z,13Z,16Z)); TG(24:1(15Z)/15:0/22:5(4Z,7Z,10Z,13Z,16Z)); TG(24:1(15Z)/15:0/18:3(9Z,12Z,15Z)); TG(24:1(15Z)/15:0/18:4(6Z,9Z,12Z,15Z)); TG(24:1(15Z)/15:0/20:4(8Z,11Z,14Z,17Z)); TG(24:1(15Z)/15:0/20:5(5Z,8Z,11Z,14Z,17Z)); TG(24:1(15Z)/15:0/22:5(7Z,10Z,13Z,16Z,19Z)); TG(24:1(15Z)/15:0/22:6(4Z,7Z,10Z,13Z,16Z,19Z)); TG(24:1(15Z)/15:0/O-18:0); TG(24:1(15Z)/16:0/24:1(15Z)); TG(24:1(15Z)/16:0/18:2(9Z,12Z)); TG(24:1(15Z)/16:0/18:3(6Z,9Z,12Z)); TG(24:1(15Z)/16:0/20:2n6); TG(24:1(15Z)/16:0/20:3n6); TG(24:1(15Z)/16:0/20:4(5Z,8Z,11Z,14Z)); TG(24:1(15Z)/16:0/22:2(13Z,16Z)); TG(24:1(15Z)/16:0/22:4(7Z,10Z,13Z,16Z)); TG(24:1(15Z)/16:0/22:5(4Z,7Z,10Z,13Z,16Z)); TG(24:1(15Z)/16:0/18:3(9Z,12Z,15Z)); TG(24:1(15Z)/16:0/18:4(6Z,9Z,12Z,15Z)); TG(24:1(15Z)/16:0/20:4(8Z,11Z,14Z,17Z)); TG(24:1(15Z)/16:0/20:5(5Z,8Z,11Z,14Z,17Z)); TG(24:1(15Z)/16:0/22:5(7Z,10Z,13Z,16Z,19Z)); TG(24:1(15Z)/16:0/22:6(4Z,7Z,10Z,13Z,16Z,19Z)); TG(24:1(15Z)/16:0/O-18:0); TG(24:1(15Z)/18:0/24:1(15Z)); TG(24:1(15Z)/18:0/18:2(9Z,12Z)); TG(24:1(15Z)/18:0/18:3(6Z,9Z,12Z)); TG(24:1(15Z)/18:0/20:2n6); TG(24:1(15Z)/18:0/20:3n6); TG(24:1(15Z)/18:0/20:4(5Z,8Z,11Z,14Z)); TG(24:1(15Z)/18:0/22:2(13Z,16Z)); TG(24:1(15Z)/18:0/22:4(7Z,10Z,13Z,16Z)); TG(24:1(15Z)/18:0/22:5(4Z,7Z,10Z,13Z,16Z)); TG(24:1(15Z)/18:0/18:3(9Z,12Z,15Z)); TG(24:1(15Z)/18:0/18:4(6Z,9Z,12Z,15Z)); TG(24:1(15Z)/18:0/20:4(8Z,11Z,14Z,17Z)); TG(24:1(15Z)/18:0/20:5(5Z,8Z,11Z,14Z,17Z)); TG(24:1(15Z)/18:0/22:5(7Z,10Z,13Z,16Z,19Z)); TG(24:1(15Z)/18:0/22:6(4Z,7Z,10Z,13Z,16Z,19Z)); TG(24:1(15Z)/18:0/O-18:0); TG(24:1(15Z)/20:0/24:1(15Z)); TG(24:1(15Z)/20:0/18:2(9Z,12Z)); TG(24:1(15Z)/20:0/18:3(6Z,9Z,12Z)); TG(24:1(15Z)/20:0/20:2n6); TG(24:1(15Z)/20:0/20:3n6); TG(24:1(15Z)/20:0/20:4(5Z,8Z,11Z,14Z)); TG(24:1(15Z)/20:0/22:2(13Z,16Z)); TG(24:1(15Z)/20:0/22:4(7Z,10Z,13Z,16Z)); TG(24:1(15Z)/20:0/22:5(4Z,7Z,10Z,13Z,16Z)); TG(24:1(15Z)/20:0/18:3(9Z,12Z,15Z)); TG(24:1(15Z)/20:0/18:4(6Z,9Z,12Z,15Z)); TG(24:1(15Z)/20:0/20:4(8Z,11Z,14Z,17Z)); TG(24:1(15Z)/20:0/20:5(5Z,8Z,11Z,14Z,17Z)); TG(24:1(15Z)/20:0/22:5(7Z,10Z,13Z,16Z,19Z)); TG(24:1(15Z)/20:0/22:6(4Z,7Z,10Z,13Z,16Z,19Z)); TG(24:1(15Z)/20:0/O-18:0); TG(24:1(15Z)/22:0/24:1(15Z)); TG(24:1(15Z)/22:0/18:2(9Z,12Z)); TG(24:1(15Z)/22:0/18:3(6Z,9Z,12Z)); TG(24:1(15Z)/22:0/20:2n6); TG(24:1(15Z)/22:0/20:3n6); TG(24:1(15Z)/22:0/20:4(5Z,8Z,11Z,14Z)); TG(24:1(15Z)/22:0/22:2(13Z,16Z)); TG(24:1(15Z)/22:0/22:4(7Z,10Z,13Z,16Z)); TG(24:1(15Z)/22:0/22:5(4Z,7Z,10Z,13Z,16Z)); TG(24:1(15Z)/22:0/18:3(9Z,12Z,15Z)); TG(24:1(15Z)/22:0/18:4(6Z,9Z,12Z,15Z)); TG(24:1(15Z)/22:0/20:4(8Z,11Z,14Z,17Z)); TG(24:1(15Z)/22:0/20:5(5Z,8Z,11Z,14Z,17Z)); TG(24:1(15Z)/22:0/22:5(7Z,10Z,13Z,16Z,19Z)); TG(24:1(15Z)/22:0/22:6(4Z,7Z,10Z,13Z,16Z,19Z)); TG(24:1(15Z)/22:0/O-18:0); TG(24:1(15Z)/24:0/24:1(15Z)); TG(24:1(15Z)/24:0/18:2(9Z,12Z)); TG(24:1(15Z)/24:0/18:3(6Z,9Z,12Z)); TG(24:1(15Z)/24:0/20:2n6); TG(24:1(15Z)/24:0/20:3n6); TG(24:1(15Z)/24:0/20:4(5Z,8Z,11Z,14Z)); TG(24:1(15Z)/24:0/22:2(13Z,16Z)); TG(24:1(15Z)/24:0/22:4(7Z,10Z,13Z,16Z)); TG(24:1(15Z)/24:0/22:5(4Z,7Z,10Z,13Z,16Z)); TG(24:1(15Z)/24:0/18:3(9Z,12Z,15Z)); TG(24:1(15Z)/24:0/18:4(6Z,9Z,12Z,15Z)); TG(24:1(15Z)/24:0/20:4(8Z,11Z,14Z,17Z)); TG(24:1(15Z)/24:0/20:5(5Z,8Z,11Z,14Z,17Z)); TG(24:1(15Z)/24:0/22:5(7Z,10Z,13Z,16Z,19Z)); TG(24:1(15Z)/24:0/22:6(4Z,7Z,10Z,13Z,16Z,19Z)); TG(24:1(15Z)/24:0/O-18:0); TG(24:1(15Z)/14:1(9Z)/24:1(15Z)); TG(24:1(15Z)/14:1(9Z)/18:2(9Z,12Z)); TG(24:1(15Z)/14:1(9Z)/18:3(6Z,9Z,12Z)); TG(24:1(15Z)/14:1(9Z)/20:2n6); TG(24:1(15Z)/14:1(9Z)/20:3n6); TG(24:1(15Z)/14:1(9Z)/20:4(5Z,8Z,11Z,14Z)); TG(24:1(15Z)/14:1(9Z)/22:2(13Z,16Z)); TG(24:1(15Z)/14:1(9Z)/22:4(7Z,10Z,13Z,16Z)); TG(24:1(15Z)/14:1(9Z)/22:5(4Z,7Z,10Z,13Z,16Z)); TG(24:1(15Z)/14:1(9Z)/18:3(9Z,12Z,15Z)); TG(24:1(15Z)/14:1(9Z)/18:4(6Z,9Z,12Z,15Z)); TG(24:1(15Z)/14:1(9Z)/20:4(8Z,11Z,14Z,17Z)); TG(24:1(15Z)/14:1(9Z)/20:5(5Z,8Z,11Z,14Z,17Z)); TG(24:1(15Z)/14:1(9Z)/22:5(7Z,10Z,13Z,16Z,19Z)); TG(24:1(15Z)/14:1(9Z)/22:6(4Z,7Z,10Z,13Z,16Z,19Z)); TG(24:1(15Z)/14:1(9Z)/O-18:0); TG(24:1(15Z)/16:1(9Z)/24:1(15Z)); TG(24:1(15Z)/16:1(9Z)/18:2(9Z,12Z)); TG(24:1(15Z)/16:1(9Z)/18:3(6Z,9Z,12Z)); TG(24:1(15Z)/16:1(9Z)/20:2n6); TG(24:1(15Z)/16:1(9Z)/20:3n6); TG(24:1(15Z)/16:1(9Z)/20:4(5Z,8Z,11Z,14Z)); TG(24:1(15Z)/16:1(9Z)/22:2(13Z,16Z)); TG(24:1(15Z)/16:1(9Z)/22:4(7Z,10Z,13Z,16Z)); TG(24:1(15Z)/16:1(9Z)/22:5(4Z,7Z,10Z,13Z,16Z)); TG(24:1(15Z)/16:1(9Z)/18:3(9Z,12Z,15Z)); TG(24:1(15Z)/16:1(9Z)/18:4(6Z,9Z,12Z,15Z)); TG(24:1(15Z)/16:1(9Z)/20:4(8Z,11Z,14Z,17Z)); TG(24:1(15Z)/16:1(9Z)/20:5(5Z,8Z,11Z,14Z,17Z)); TG(24:1(15Z)/16:1(9Z)/22:5(7Z,10Z,13Z,16Z,19Z)); TG(24:1(15Z)/16:1(9Z)/22:6(4Z,7Z,10Z,13Z,16Z,19Z)); TG(24:1(15Z)/16:1(9Z)/O-18:0); TG(24:1(15Z)/18:1(11Z)/24:1(15Z)); TG(24:1(15Z)/18:1(11Z)/18:2(9Z,12Z)); TG(24:1(15Z)/18:1(11Z)/18:3(6Z,9Z,12Z)); TG(24:1(15Z)/18:1(11Z)/20:2n6); TG(24:1(15Z)/18:1(11Z)/20:3n6); TG(24:1(15Z)/18:1(11Z)/20:4(5Z,8Z,11Z,14Z)); TG(24:1(15Z)/18:1(11Z)/22:2(13Z,16Z)); TG(24:1(15Z)/18:1(11Z)/22:4(7Z,10Z,13Z,16Z)); TG(24:1(15Z)/18:1(11Z)/22:5(4Z,7Z,10Z,13Z,16Z)); TG(24:1(15Z)/18:1(11Z)/18:3(9Z,12Z,15Z)); TG(24:1(15Z)/18:1(11Z)/18:4(6Z,9Z,12Z,15Z)); TG(24:1(15Z)/18:1(11Z)/20:4(8Z,11Z,14Z,17Z)); TG(24:1(15Z)/18:1(11Z)/20:5(5Z,8Z,11Z,14Z,17Z)); TG(24:1(15Z)/18:1(11Z)/22:5(7Z,10Z,13Z,16Z,19Z)); TG(24:1(15Z)/18:1(11Z)/22:6(4Z,7Z,10Z,13Z,16Z,19Z)); TG(24:1(15Z)/18:1(11Z)/O-18:0); TG(24:1(15Z)/18:1(9Z)/24:1(15Z)); TG(24:1(15Z)/18:1(9Z)/18:2(9Z,12Z)); TG(24:1(15Z)/18:1(9Z)/18:3(6Z,9Z,12Z)); TG(24:1(15Z)/18:1(9Z)/20:2n6); TG(24:1(15Z)/18:1(9Z)/20:3n6); TG(24:1(15Z)/18:1(9Z)/20:4(5Z,8Z,11Z,14Z)); TG(24:1(15Z)/18:1(9Z)/22:2(13Z,16Z)); TG(24:1(15Z)/18:1(9Z)/22:4(7Z,10Z,13Z,16Z)); TG(24:1(15Z)/18:1(9Z)/22:5(4Z,7Z,10Z,13Z,16Z)); TG(24:1(15Z)/18:1(9Z)/18:3(9Z,12Z,15Z)); TG(24:1(15Z)/18:1(9Z)/18:4(6Z,9Z,12Z,15Z)); TG(24:1(15Z)/18:1(9Z)/20:4(8Z,11Z,14Z,17Z)); TG(24:1(15Z)/18:1(9Z)/20:5(5Z,8Z,11Z,14Z,17Z)); TG(24:1(15Z)/18:1(9Z)/22:5(7Z,10Z,13Z,16Z,19Z)); TG(24:1(15Z)/18:1(9Z)/22:6(4Z,7Z,10Z,13Z,16Z,19Z)); TG(24:1(15Z)/18:1(9Z)/O-18:0); TG(24:1(15Z)/20:1(11Z)/24:1(15Z)); TG(24:1(15Z)/20:1(11Z)/18:2(9Z,12Z)); TG(24:1(15Z)/20:1(11Z)/18:3(6Z,9Z,12Z)); TG(24:1(15Z)/20:1(11Z)/20:2n6); TG(24:1(15Z)/20:1(11Z)/20:3n6); TG(24:1(15Z)/20:1(11Z)/20:4(5Z,8Z,11Z,14Z)); TG(24:1(15Z)/20:1(11Z)/22:2(13Z,16Z)); TG(24:1(15Z)/20:1(11Z)/22:4(7Z,10Z,13Z,16Z)); TG(24:1(15Z)/20:1(11Z)/22:5(4Z,7Z,10Z,13Z,16Z)); TG(24:1(15Z)/20:1(11Z)/18:3(9Z,12Z,15Z)); TG(24:1(15Z)/20:1(11Z)/18:4(6Z,9Z,12Z,15Z)); TG(24:1(15Z)/20:1(11Z)/20:4(8Z,11Z,14Z,17Z)); TG(24:1(15Z)/20:1(11Z)/20:5(5Z,8Z,11Z,14Z,17Z)); TG(24:1(15Z)/20:1(11Z)/22:5(7Z,10Z,13Z,16Z,19Z)); TG(24:1(15Z)/20:1(11Z)/22:6(4Z,7Z,10Z,13Z,16Z,19Z)); TG(24:1(15Z)/20:1(11Z)/O-18:0); TG(24:1(15Z)/20:3(5Z,8Z,11Z)/24:1(15Z)); TG(24:1(15Z)/20:3(5Z,8Z,11Z)/18:2(9Z,12Z)); TG(24:1(15Z)/20:3(5Z,8Z,11Z)/18:3(6Z,9Z,12Z)); TG(24:1(15Z)/20:3(5Z,8Z,11Z)/20:2n6); TG(24:1(15Z)/20:3(5Z,8Z,11Z)/20:3n6); TG(24:1(15Z)/20:3(5Z,8Z,11Z)/20:4(5Z,8Z,11Z,14Z)); TG(24:1(15Z)/20:3(5Z,8Z,11Z)/22:2(13Z,16Z)); TG(24:1(15Z)/20:3(5Z,8Z,11Z)/22:4(7Z,10Z,13Z,16Z)); TG(24:1(15Z)/20:3(5Z,8Z,11Z)/22:5(4Z,7Z,10Z,13Z,16Z)); TG(24:1(15Z)/20:3(5Z,8Z,11Z)/18:3(9Z,12Z,15Z)); TG(24:1(15Z)/20:3(5Z,8Z,11Z)/18:4(6Z,9Z,12Z,15Z)); TG(24:1(15Z)/20:3(5Z,8Z,11Z)/20:4(8Z,11Z,14Z,17Z)); TG(24:1(15Z)/20:3(5Z,8Z,11Z)/20:5(5Z,8Z,11Z,14Z,17Z)); TG(24:1(15Z)/20:3(5Z,8Z,11Z)/22:5(7Z,10Z,13Z,16Z,19Z)); TG(24:1(15Z)/20:3(5Z,8Z,11Z)/22:6(4Z,7Z,10Z,13Z,16Z,19Z)); TG(24:1(15Z)/20:3(5Z,8Z,11Z)/O-18:0); TG(24:1(15Z)/22:1(13Z)/24:1(15Z)); TG(24:1(15Z)/22:1(13Z)/18:2(9Z,12Z)); TG(24:1(15Z)/22:1(13Z)/18:3(6Z,9Z,12Z)); TG(24:1(15Z)/22:1(13Z)/20:2n6); TG(24:1(15Z)/22:1(13Z)/20:3n6); TG(24:1(15Z)/22:1(13Z)/20:4(5Z,8Z,11Z,14Z)); TG(24:1(15Z)/22:1(13Z)/22:2(13Z,16Z)); TG(24:1(15Z)/22:1(13Z)/22:4(7Z,10Z,13Z,16Z)); TG(24:1(15Z)/22:1(13Z)/22:5(4Z,7Z,10Z,13Z,16Z)); TG(24:1(15Z)/22:1(13Z)/18:3(9Z,12Z,15Z)); TG(24:1(15Z)/22:1(13Z)/18:4(6Z,9Z,12Z,15Z)); TG(24:1(15Z)/22:1(13Z)/20:4(8Z,11Z,14Z,17Z)); TG(24:1(15Z)/22:1(13Z)/20:5(5Z,8Z,11Z,14Z,17Z)); TG(24:1(15Z)/22:1(13Z)/22:5(7Z,10Z,13Z,16Z,19Z)); TG(24:1(15Z)/22:1(13Z)/22:6(4Z,7Z,10Z,13Z,16Z,19Z)); TG(24:1(15Z)/22:1(13Z)/O-18:0); TG(24:1(15Z)/24:1(15Z)/24:1(15Z)); TG(24:1(15Z)/24:1(15Z)/18:2(9Z,12Z)); TG(24:1(15Z)/24:1(15Z)/18:3(6Z,9Z,12Z)); TG(24:1(15Z)/24:1(15Z)/20:2n6); TG(24:1(15Z)/24:1(15Z)/20:3n6); TG(24:1(15Z)/24:1(15Z)/20:4(5Z,8Z,11Z,14Z)); TG(24:1(15Z)/24:1(15Z)/22:2(13Z,16Z)); TG(24:1(15Z)/24:1(15Z)/22:4(7Z,10Z,13Z,16Z)); TG(24:1(15Z)/24:1(15Z)/22:5(4Z,7Z,10Z,13Z,16Z)); TG(24:1(15Z)/24:1(15Z)/18:3(9Z,12Z,15Z)); TG(24:1(15Z)/24:1(15Z)/18:4(6Z,9Z,12Z,15Z)); TG(24:1(15Z)/24:1(15Z)/20:4(8Z,11Z,14Z,17Z)); TG(24:1(15Z)/24:1(15Z)/20:5(5Z,8Z,11Z,14Z,17Z)); TG(24:1(15Z)/24:1(15Z)/22:5(7Z,10Z,13Z,16Z,19Z)); TG(24:1(15Z)/24:1(15Z)/22:6(4Z,7Z,10Z,13Z,16Z,19Z)); TG(24:1(15Z)/24:1(15Z)/O-18:0); TG(24:1(15Z)/18:2(9Z,12Z)/24:1(15Z)); TG(24:1(15Z)/18:2(9Z,12Z)/18:2(9Z,12Z)); TG(24:1(15Z)/18:2(9Z,12Z)/18:3(6Z,9Z,12Z)); TG(24:1(15Z)/18:2(9Z,12Z)/20:2n6); TG(24:1(15Z)/18:2(9Z,12Z)/20:3n6); TG(24:1(15Z)/18:2(9Z,12Z)/20:4(5Z,8Z,11Z,14Z)); TG(24:1(15Z)/18:2(9Z,12Z)/22:2(13Z,16Z)); TG(24:1(15Z)/18:2(9Z,12Z)/22:4(7Z,10Z,13Z,16Z)); TG(24:1(15Z)/18:2(9Z,12Z)/22:5(4Z,7Z,10Z,13Z,16Z)); TG(24:1(15Z)/18:2(9Z,12Z)/18:3(9Z,12Z,15Z)); TG(24:1(15Z)/18:2(9Z,12Z)/18:4(6Z,9Z,12Z,15Z)); TG(24:1(15Z)/18:2(9Z,12Z)/20:4(8Z,11Z,14Z,17Z)); TG(24:1(15Z)/18:2(9Z,12Z)/20:5(5Z,8Z,11Z,14Z,17Z)); TG(24:1(15Z)/18:2(9Z,12Z)/22:5(7Z,10Z,13Z,16Z,19Z)); TG(24:1(15Z)/18:2(9Z,12Z)/22:6(4Z,7Z,10Z,13Z,16Z,19Z)); TG(24:1(15Z)/18:2(9Z,12Z)/O-18:0); TG(24:1(15Z)/18:3(6Z,9Z,12Z)/24:1(15Z)); TG(24:1(15Z)/18:3(6Z,9Z,12Z)/18:2(9Z,12Z)); TG(24:1(15Z)/18:3(6Z,9Z,12Z)/18:3(6Z,9Z,12Z)); TG(24:1(15Z)/18:3(6Z,9Z,12Z)/20:2n6); TG(24:1(15Z)/18:3(6Z,9Z,12Z)/20:3n6); TG(24:1(15Z)/18:3(6Z,9Z,12Z)/20:4(5Z,8Z,11Z,14Z)); TG(24:1(15Z)/18:3(6Z,9Z,12Z)/22:2(13Z,16Z)); TG(24:1(15Z)/18:3(6Z,9Z,12Z)/22:4(7Z,10Z,13Z,16Z)); TG(24:1(15Z)/18:3(6Z,9Z,12Z)/22:5(4Z,7Z,10Z,13Z,16Z)); TG(24:1(15Z)/18:3(6Z,9Z,12Z)/18:3(9Z,12Z,15Z)); TG(24:1(15Z)/18:3(6Z,9Z,12Z)/18:4(6Z,9Z,12Z,15Z)); TG(24:1(15Z)/18:3(6Z,9Z,12Z)/20:4(8Z,11Z,14Z,17Z)); TG(24:1(15Z)/18:3(6Z,9Z,12Z)/20:5(5Z,8Z,11Z,14Z,17Z)); TG(24:1(15Z)/18:3(6Z,9Z,12Z)/22:5(7Z,10Z,13Z,16Z,19Z)); TG(24:1(15Z)/18:3(6Z,9Z,12Z)/22:6(4Z,7Z,10Z,13Z,16Z,19Z)); TG(24:1(15Z)/18:3(6Z,9Z,12Z)/O-18:0); TG(24:1(15Z)/20:2n6/24:1(15Z)); TG(24:1(15Z)/20:2n6/18:2(9Z,12Z)); TG(24:1(15Z)/20:2n6/18:3(6Z,9Z,12Z)); TG(24:1(15Z)/20:2n6/20:2n6); TG(24:1(15Z)/20:2n6/20:3n6); TG(24:1(15Z)/20:2n6/20:4(5Z,8Z,11Z,14Z)); TG(24:1(15Z)/20:2n6/22:2(13Z,16Z)); TG(24:1(15Z)/20:2n6/22:4(7Z,10Z,13Z,16Z)); TG(24:1(15Z)/20:2n6/22:5(4Z,7Z,10Z,13Z,16Z)); TG(24:1(15Z)/20:2n6/18:3(9Z,12Z,15Z)); TG(24:1(15Z)/20:2n6/18:4(6Z,9Z,12Z,15Z)); TG(24:1(15Z)/20:2n6/20:4(8Z,11Z,14Z,17Z)); TG(24:1(15Z)/20:2n6/20:5(5Z,8Z,11Z,14Z,17Z)); TG(24:1(15Z)/20:2n6/22:5(7Z,10Z,13Z,16Z,19Z)); TG(24:1(15Z)/20:2n6/22:6(4Z,7Z,10Z,13Z,16Z,19Z)); TG(24:1(15Z)/20:2n6/O-18:0); TG(24:1(15Z)/20:3n6/24:1(15Z)); TG(24:1(15Z)/20:3n6/18:2(9Z,12Z)); TG(24:1(15Z)/20:3n6/18:3(6Z,9Z,12Z)); TG(24:1(15Z)/20:3n6/20:2n6); TG(24:1(15Z)/20:3n6/20:3n6); TG(24:1(15Z)/20:3n6/20:4(5Z,8Z,11Z,14Z)); TG(24:1(15Z)/20:3n6/22:2(13Z,16Z)); TG(24:1(15Z)/20:3n6/22:4(7Z,10Z,13Z,16Z)); TG(24:1(15Z)/20:3n6/22:5(4Z,7Z,10Z,13Z,16Z)); TG(24:1(15Z)/20:3n6/18:3(9Z,12Z,15Z)); TG(24:1(15Z)/20:3n6/18:4(6Z,9Z,12Z,15Z)); TG(24:1(15Z)/20:3n6/20:4(8Z,11Z,14Z,17Z)); TG(24:1(15Z)/20:3n6/20:5(5Z,8Z,11Z,14Z,17Z)); TG(24:1(15Z)/20:3n6/22:5(7Z,10Z,13Z,16Z,19Z)); TG(24:1(15Z)/20:3n6/22:6(4Z,7Z,10Z,13Z,16Z,19Z)); TG(24:1(15Z)/20:3n6/O-18:0); TG(24:1(15Z)/20:4(5Z,8Z,11Z,14Z)/24:1(15Z)); TG(24:1(15Z)/20:4(5Z,8Z,11Z,14Z)/18:2(9Z,12Z)); TG(24:1(15Z)/20:4(5Z,8Z,11Z,14Z)/18:3(6Z,9Z,12Z)); TG(24:1(15Z)/20:4(5Z,8Z,11Z,14Z)/20:2n6); TG(24:1(15Z)/20:4(5Z,8Z,11Z,14Z)/20:3n6); TG(24:1(15Z)/20:4(5Z,8Z,11Z,14Z)/20:4(5Z,8Z,11Z,14Z)); TG(24:1(15Z)/20:4(5Z,8Z,11Z,14Z)/22:2(13Z,16Z)); TG(24:1(15Z)/20:4(5Z,8Z,11Z,14Z)/22:4(7Z,10Z,13Z,16Z)); TG(24:1(15Z)/20:4(5Z,8Z,11Z,14Z)/22:5(4Z,7Z,10Z,13Z,16Z)); TG(24:1(15Z)/20:4(5Z,8Z,11Z,14Z)/18:3(9Z,12Z,15Z)); TG(24:1(15Z)/20:4(5Z,8Z,11Z,14Z)/18:4(6Z,9Z,12Z,15Z)); TG(24:1(15Z)/20:4(5Z,8Z,11Z,14Z)/20:4(8Z,11Z,14Z,17Z)); TG(24:1(15Z)/20:4(5Z,8Z,11Z,14Z)/20:5(5Z,8Z,11Z,14Z,17Z)); TG(24:1(15Z)/20:4(5Z,8Z,11Z,14Z)/22:5(7Z,10Z,13Z,16Z,19Z)); TG(24:1(15Z)/20:4(5Z,8Z,11Z,14Z)/22:6(4Z,7Z,10Z,13Z,16Z,19Z)); TG(24:1(15Z)/20:4(5Z,8Z,11Z,14Z)/O-18:0); TG(24:1(15Z)/22:2(13Z,16Z)/24:1(15Z)); TG(24:1(15Z)/22:2(13Z,16Z)/18:2(9Z,12Z)); TG(24:1(15Z)/22:2(13Z,16Z)/18:3(6Z,9Z,12Z)); TG(24:1(15Z)/22:2(13Z,16Z)/20:2n6); TG(24:1(15Z)/22:2(13Z,16Z)/20:3n6); TG(24:1(15Z)/22:2(13Z,16Z)/20:4(5Z,8Z,11Z,14Z)); TG(24:1(15Z)/22:2(13Z,16Z)/22:2(13Z,16Z)); TG(24:1(15Z)/22:2(13Z,16Z)/22:4(7Z,10Z,13Z,16Z)); TG(24:1(15Z)/22:2(13Z,16Z)/22:5(4Z,7Z,10Z,13Z,16Z)); TG(24:1(15Z)/22:2(13Z,16Z)/18:3(9Z,12Z,15Z)); TG(24:1(15Z)/22:2(13Z,16Z)/18:4(6Z,9Z,12Z,15Z)); TG(24:1(15Z)/22:2(13Z,16Z)/20:4(8Z,11Z,14Z,17Z)); TG(24:1(15Z)/22:2(13Z,16Z)/20:5(5Z,8Z,11Z,14Z,17Z)); TG(24:1(15Z)/22:2(13Z,16Z)/22:5(7Z,10Z,13Z,16Z,19Z)); TG(24:1(15Z)/22:2(13Z,16Z)/22:6(4Z,7Z,10Z,13Z,16Z,19Z)); TG(24:1(15Z)/22:2(13Z,16Z)/O-18:0); TG(24:1(15Z)/22:4(7Z,10Z,13Z,16Z)/24:1(15Z)); TG(24:1(15Z)/22:4(7Z,10Z,13Z,16Z)/18:2(9Z,12Z)); TG(24:1(15Z)/22:4(7Z,10Z,13Z,16Z)/18:3(6Z,9Z,12Z)); TG(24:1(15Z)/22:4(7Z,10Z,13Z,16Z)/20:2n6); TG(24:1(15Z)/22:4(7Z,10Z,13Z,16Z)/20:3n6)